blankName (saracardoso/Metabolic_Models): Thiamine metabolism
Organism: Homo sapiens
6 reactions and 3 genes.

1. MAR08744
   H2O + thiamin-PP => H+ + Pi + thiamin-P  (mitochondria)
   Genes: NTPCR
   KEGG R00615; MetaNetX MNXR104756

2. MAR04204, EC 2.7.6.2
   ATP + thiamin => AMP + H+ + thiamin-PP  (cytosol)
   Genes: TPK1
   Rhea 11577, 11576; KEGG R00619; MetaNetX MNXR104886

3. MAR04206, EC 2.7.6.2
   ATP + thiamin-PP => ADP + thiamin-PPP  (cytosol)
   Genes: TPK1
   Rhea 11241, 11240; KEGG R00616; MetaNetX MNXR104888

4. MAR04207, EC 3.6.1.28
   H2O + thiamin-PPP => H+ + Pi + thiamin-PP  (cytosol)
   Genes: THTPA
   Rhea 11745, 11744; KEGG R00618; MetaNetX MNXR104825

5. MAR04208, EC 3.6.1.15
   H2O + thiamin-PP => H+ + Pi + thiamin-P  (cytosol)
   Genes: NTPCR
   KEGG R00615; MetaNetX MNXR104756

6. MAR08748
   H2O + thiamin-P => Pi + thiamin  (cytosol)
   KEGG R02135; MetaNetX MNXR104823

Genes: TPK1, THTPA, NTPCR